Biosynthesis of cofactors - Pseudooceanicola antarcticus S2H3
KEGG pathway panf01240
Organism: Pseudooceanicola antarcticus S2H3
Derived from the reference map by orthology, which does not show that the pathway is active here.
Only part of this genome's gene assignments is listed here.
Class: Pathway map

Reactions
  L-Glutamate => L-Glutamyl-tRNA(Glu). tRNA(Glu) + L-Glutamate + ATP <=> L-Glutamyl-tRNA(Glu) + Diphosphate + AMP (R05578, EC 6.1.1.17). Catalysed by glutamyl-tRNA synthetase: gltX_1 (PspS2H3_12460), gltX_2 (PspS2H3_29280).
  Uroporphyrinogen III => Coproporphyrinogen III. Uroporphyrinogen III <=> Coproporphyrinogen III + 4 CO2 (R03197, EC 4.1.1.37). Catalysed by uroporphyrinogen decarboxylase: hemE (PspS2H3_40100).
  Malonyl-[acp] methyl ester => 3-Ketoglutaryl-[acp] methyl ester. Malonyl-[acp] methyl ester + Malonyl-[acyl-carrier protein] <=> 3-Ketoglutaryl-[acp] methyl ester + CO2 + Acyl-carrier protein (R10115, EC 2.3.1.179, 2.3.1.41). Catalysed by 3-oxoacyl-[acyl-carrier-protein] synthase I: fabB (PspS2H3_30450); 3-oxoacyl-[acyl-carrier-protein] synthase II: fabF (PspS2H3_11390).
  Glutaryl-[acp] methyl ester => 3-Ketopimeloyl-[acp] methyl ester. Glutaryl-[acp] methyl ester + Malonyl-[acyl-carrier protein] <=> 3-Ketopimeloyl-[acp] methyl ester + CO2 + Acyl-carrier protein (R10119, EC 2.3.1.179, 2.3.1.41). Catalysed by 3-oxoacyl-[acyl-carrier-protein] synthase I: fabB; 3-oxoacyl-[acyl-carrier-protein] synthase II: fabF.
  GTP => 2,5-Diamino-6-(5-phospho-D-ribosylamino)pyrimidin-4(3H)-one. GTP + 4 H2O <=> Formate + 2,5-Diamino-6-(5-phospho-D-ribosylamino)pyrimidin-4(3H)-one + 2 Orthophosphate (R00425, EC 3.5.4.25). Catalysed by 3,4-dihydroxy 2-butanone 4-phosphate synthase / GTP cyclohydrolase II: ribB (PspS2H3_07730).
  D-Ribulose 5-phosphate => L-3,4-Dihydroxybutan-2-one 4-phosphate. D-Ribulose 5-phosphate <=> L-3,4-Dihydroxybutan-2-one 4-phosphate + Formate (R07281, EC 4.1.99.12). Catalysed by 3,4-dihydroxy 2-butanone 4-phosphate synthase / GTP cyclohydrolase II: ribB.
  GTP => (8S)-3',8-Cyclo-7,8-dihydroguanosine 5'-triphosphate. GTP + S-Adenosyl-L-methionine + Reduced acceptor <=> (8S)-3',8-Cyclo-7,8-dihydroguanosine 5'-triphosphate + 5'-Deoxyadenosine + L-Methionine + Acceptor (R09394, EC 4.1.99.22). Catalysed by GTP 3',8-cyclase: moaA (PspS2H3_21870).
  Enzyme N6-(dihydrolipoyl)lysine <=> Enzyme N6-(lipoyl)lysine. Enzyme N6-(dihydrolipoyl)lysine + NAD+ <=> Enzyme N6-(lipoyl)lysine + NADH + H+ (R07618, EC 1.8.1.4). Catalysed by dihydrolipoyl dehydrogenase: lpdA_1 (PspS2H3_11950), lpdA_2 (PspS2H3_26210).
  L-Methionine => S-Adenosyl-L-methionine. Orthophosphate + Diphosphate + S-Adenosyl-L-methionine <=> ATP + L-Methionine + H2O (R00177, EC 2.5.1.6). Catalysed by S-adenosylmethionine synthetase: metK (PspS2H3_30420).
